reconA (resendislab/Modeling_Heterogeneity_Cancer_Metabolism_MICOM): Histidine metabolism
Organism: Homo sapiens
4 reactions and 4 genes.

1. histidase, EC 4.3.1.3
   L-histidine → ammonium + trans-urocanate  (cytoplasm)
   Genes: HAL [HGNC:4806]
   Evidence: PMID 8530107

2. Urocanase, EC 4.2.1.49
   H2O + trans-urocanate → 5-(2-carboxylatoethyl)-4-oxo-4,5-dihydro-1H-imidazol-5-ide  (cytoplasm)
   Genes: UROC1 [HGNC:26444]

3. Imidazolonepropionase, EC 3.5.2, 3.5.2.7
   H2O + 5-(2-carboxylatoethyl)-4-oxo-4,5-dihydro-1H-imidazol-5-ide → H+ + N-formimidoyl-L-glutamate(2-)  (cytoplasm)
   Genes: AMDHD1 [HGNC:28577]

4. Glutamate formimidoyltransferase, EC 2.1.2.5
   H+ + (6S)-5,6,7,8-tetrahydrofolate(2-) + N-formimidoyl-L-glutamate(2-) → L-glutamate(1-) + 5-formimidoyltetrahydrofolate(2-)  (cytoplasm)
   Genes: FTCD [HGNC:3974]
   Evidence: PMID 12815595

Genes: FTCD, HAL, AMDHD1, UROC1